EMBL GEMs Megasphaera paucivorans DSM 16981: Threonine and Lysine Metabolism
Organism: Megasphaera paucivorans DSM 16981
13 reactions and 18 genes.
The model file names no subsystems; reactions are grouped by the subsystem or pathway that their identifiers have in BiGG, VMH, KEGG or MetaCyc, so a group may be only a fragment of its pathway.

1. Aspartate kinase (ASPK), EC 2.7.2.4
   L-Aspartate + ATP ⇌ 4-Phospho-L-aspartate + ADP  (cytosol)
   Genes: WP_091649909.1

2. Aspartate-semialdehyde dehydrogenase (ASAD), EC 1.2.1.11
   L-Aspartate 4-semialdehyde + NADP+ + Phosphate ⇌ 4-Phospho-L-aspartate + H+ + NADPH  (cytosol)
   Genes: WP_091648401.1

3. Homoserine dehydrogenase (NADPH) (HSDy), EC 1.1.1.3
   L-Homoserine + NADP+ ⇌ L-Aspartate 4-semialdehyde + H+ + NADPH  (cytosol)
   Genes: WP_091648663.1

4. Dihydrodipicolinate synthase (DHDPS)
   L-Aspartate 4-semialdehyde + Pyruvate → 2,3-Dihydrodipicolinate + H+ + 2 H2O  (cytosol)
   Genes: WP_091648399.1 or WP_091649460.1 or WP_091653069.1 or WP_091653138.1

5. Dihydrodipicolinate reductase (NADPH) (DHDPRy), EC 1.3.1.26
   2,3-Dihydrodipicolinate + H+ + NADPH → NADP+ + 2,3,4,5-Tetrahydrodipicolinate  (cytosol)
   Genes: WP_091648402.1 or WP_091652370.1

6. Tetrahydrodipicolinate succinylase (THDPS), EC 2.3.1.117
   H2O + Succinyl-CoA + 2,3,4,5-Tetrahydrodipicolinate → CoA + N-Succinyl-2-L-amino-6-oxoheptanedioate  (cytosol)

7. Succinyldiaminopimelate transaminase (SDPTA), EC 2.6.1.17
   2-Oxoglutarate + N-Succinyl-LL-2,6-diaminoheptanedioate ⇌ L-Glutamate + N-Succinyl-2-L-amino-6-oxoheptanedioate  (cytosol)
   Genes: WP_091651433.1 or WP_091652867.1

8. Homoserine kinase (HSK), EC 2.7.1.39
   ATP + L-Homoserine → ADP + H+ + O-Phospho-L-homoserine  (cytosol)
   Genes: WP_091648666.1

9. Threonine synthase (THRS), EC 4.2.3.1
   H2O + O-Phospho-L-homoserine → Phosphate + L-Threonine  (cytosol)
   Genes: WP_091648895.1

10. Succinyl-diaminopimelate desuccinylase (SDPDS), EC 3.5.1.18
   H2O + N-Succinyl-LL-2,6-diaminoheptanedioate → LL-2,6-Diaminoheptanedioate + Succinate  (cytosol)
   Genes: WP_091648360.1 or WP_091652217.1

11. Diaminopimelate epimerase (DAPE), EC 5.1.1.7
   LL-2,6-Diaminoheptanedioate ⇌ Meso-2,6-Diaminoheptanedioate  (cytosol)
   Genes: WP_091650908.1

12. Diaminopimelate decarboxylase (DAPDC), EC 4.1.1.20
   Meso-2,6-Diaminoheptanedioate + H+ → CO2 + L-Lysine  (cytosol)
   Genes: WP_091652429.1

13. Lysine decarboxylase (LYSDC), EC 4.1.1.18
   H+ + L-Lysine → 1,5-Diaminopentane + CO2  (cytosol)
   Genes: WP_091650809.1

Genes: WP_091648401.1, WP_091649909.1, WP_091652429.1, WP_091650908.1, WP_091648402.1, WP_091652370.1, WP_091648399.1, WP_091649460.1, WP_091653069.1, WP_091653138.1, WP_091648663.1, WP_091648666.1, WP_091650809.1, WP_091648360.1, WP_091652217.1, WP_091651433.1, WP_091652867.1, WP_091648895.1